One subsystem of AGORA2 Staphylococcus aureus M0391, a genome-scale metabolic model of Staphylococcus aureus M0391, version 2.01: 8 reactions and 8 genes.

- L-alanine + H2O + NAD+ → H+ + NADH + Ammonium + Pyruvate in the cytosol. L-alanine dehydrogenase (EC 1.4.1.1), encoded by 1157027.3.1972.peg or 1157027.3.2241.peg.
- L-alanine ⇌ D-alanine in the cytosol. Alanine Racemase (EC 5.1.1.1), encoded by 1157027.3.2620.peg. Rhea 20252; KEGG R00401; MetaNetX MNXR95693.
- 2 D-alanine + ATP → ADP + D-Alanyl-D-alanine + H+ + phosphate in the cytosol. D-alanine--D-alanine ligase (EC 6.3.2.4), no gene assigned. MetaNetX MNXR614.
- N(omega)-(L-Arginino)succinate ⇌ L-arginine + Fumarate in the cytosol. Argininosuccinate Lyase (EC 4.3.2.1), encoded by 1157027.3.1414_26.peg or 1157027.3.2437_25.peg. Rhea 24023; KEGG R01086; MetaNetX MNXR95948.
- L-aspartate + ATP + L-citrulline → AMP + N(omega)-(L-Arginino)succinate + H+ + Diphosphate in the cytosol. Argininosuccinate Synthase (EC 6.3.4.5), encoded by 1157027.3.1415_23.peg. Rhea 10935; KEGG R01954; MetaNetX MNXR95949.
- L-aspartate + ATP + L-glutamine + H2O → AMP + L-asparagine + L-glutamate + H+ + Diphosphate in the cytosol. Asparagine Synthase (Glutamine-Hydrolysing) (EC 6.3.5.4), no gene assigned. Rhea 12231; KEGG R00578; MetaNetX MNXR96059.
- L-asparagine + H2O → L-aspartate + Ammonium in the cytosol. L-Asparagine Amidohydrolase / Cyanoamino Acid Metabolism / Nitrogen Metabolism Ec:3.5.1.1 Ec:3.5.1.38, encoded by 1157027.3.2011_15.peg. MetaNetX MNXR81754.
- 2-Oxoglutarate + L-aspartate ⇌ L-glutamate + Oxaloacetate in the cytosol. Aspartate Transaminase (EC 2.6.1.1), encoded by 1157027.3.2506.peg. Rhea 21827; KEGG R00355; MetaNetX MNXR96079.

Genes: 1157027.3.1972.peg, 1157027.3.2241.peg, 1157027.3.2620.peg, 1157027.3.1414_26.peg, 1157027.3.2437_25.peg, 1157027.3.1415_23.peg, 1157027.3.2506.peg, 1157027.3.2011_15.peg

Subsystem: Alanine and aspartate metabolism